A KEGG organism pathway
Organism: Paenibacillus sp. E222 (Prokaryotes > Bacteria > Bacilli > Paenibacillus) (part 3 of 3)
Derived from the reference map by orthology, which does not show that the pathway is active here.

## Further reactions
* S-Adenosylmethioninamine + Putrescine <=> Spermidine. S-Adenosylmethioninamine + Putrescine <=> 5'-Methylthioadenosine + Spermidine (R01920, EC 2.5.1.16). Catalysed by spermidine synthase: speE (HW560_04830), HW560_28330.
* sn-Glycerol 3-phosphate <=> Glycerone phosphate. sn-Glycerol 3-phosphate + NAD+ <=> Glycerone phosphate + NADH + H+ (R00842, EC 1.1.1.94). Catalysed by glycerol-3-phosphate dehydrogenase (NAD(P)+): HW560_17350.
* sn-Glycerol 3-phosphate <=> Glycerone phosphate. sn-Glycerol 3-phosphate + NADP+ <=> Glycerone phosphate + NADPH + H+ (R00844, EC 1.1.1.94). Catalysed by glycerol-3-phosphate dehydrogenase (NAD(P)+): HW560_17350.
* sn-Glycerol 3-phosphate <=> Glycerone phosphate. sn-Glycerol 3-phosphate + FAD <=> Glycerone phosphate + FADH2 (R00848, EC 1.1.5.3). Catalysed by glycerol-3-phosphate dehydrogenase: HW560_07435.
* sn-Glycerol 3-phosphate <=> 1-Acyl-sn-glycerol 3-phosphate. Acyl phosphate + sn-Glycerol 3-phosphate <=> 1-Acyl-sn-glycerol 3-phosphate + Orthophosphate (R12241, EC 2.3.1.275). Catalysed by acyl phosphate:glycerol-3-phosphate acyltransferase: plsY (HW560_17345).
* D-Ribulose 5-phosphate <=> D-Xylulose 5-phosphate (R01529, EC 5.1.3.1). Catalysed by ribulose-phosphate 3-epimerase: HW560_16285.
* 2-Polyprenyl-6-methoxy-1,4-benzoquinone <=> 2-Polyprenyl-3-methyl-6-methoxy-1,4-benzoquinone. 2-Polyprenyl-6-methoxy-1,4-benzoquinone + S-Adenosyl-L-methionine <=> 2-Polyprenyl-3-methyl-6-methoxy-1,4-benzoquinone + S-Adenosyl-L-homocysteine (R08774). Catalysed by demethylmenaquinone methyltransferase / 2-methoxy-6-polyprenyl-1,4-benzoquinol methylase: HW560_17430.
* D-Fructose 6-phosphate <=> D-Fructose 1,6-bisphosphate. ATP + D-Fructose 6-phosphate <=> ADP + D-Fructose 1,6-bisphosphate (R00756, EC 2.7.1.11). Catalysed by 6-phosphofructokinase 1: pfkA (HW560_28030).
* D-Fructose 1,6-bisphosphate <=> Glycerone phosphate + D-Glyceraldehyde 3-phosphate (R01068, EC 4.1.2.13). Catalysed by fructose-bisphosphate aldolase, class II: fba (HW560_04775), HW560_07080.
* D-Glyceraldehyde 3-phosphate <=> Glycerone phosphate (R01015, EC 5.3.1.1). Catalysed by triosephosphate isomerase (TIM): HW560_04475.
* D-Glyceraldehyde 3-phosphate <=> 3-Phospho-D-glyceroyl phosphate. D-Glyceraldehyde 3-phosphate + Orthophosphate + NAD+ <=> 3-Phospho-D-glyceroyl phosphate + NADH + H+ (R01061, EC 1.2.1.12). Catalysed by glyceraldehyde 3-phosphate dehydrogenase (phosphorylating): gap (HW560_04485), gap (HW560_18650), gap (HW560_18735), gap (HW560_21015).
* D-Glyceraldehyde 3-phosphate + D-Fructose 6-phosphate <=> D-Erythrose 4-phosphate + D-Xylulose 5-phosphate. D-Fructose 6-phosphate + D-Glyceraldehyde 3-phosphate <=> D-Erythrose 4-phosphate + D-Xylulose 5-phosphate (R01067, EC 2.2.1.1). Catalysed by transketolase: tkt (HW560_31255).
* D-Glyceraldehyde 3-phosphate + Sedoheptulose 7-phosphate <=> D-Xylulose 5-phosphate + D-Ribose 5-phosphate. Sedoheptulose 7-phosphate + D-Glyceraldehyde 3-phosphate <=> D-Ribose 5-phosphate + D-Xylulose 5-phosphate (R01641, EC 2.2.1.1). Catalysed by transketolase: tkt.
* D-Ribose 5-phosphate <=> 5-Phospho-alpha-D-ribose 1-diphosphate. ATP + D-Ribose 5-phosphate <=> AMP + 5-Phospho-alpha-D-ribose 1-diphosphate (R01049, EC 2.7.6.1). Catalysed by ribose-phosphate pyrophosphokinase: HW560_04580, HW560_05185.
* D-Ribose 5-phosphate <=> D-Ribulose 5-phosphate (R01056, EC 5.3.1.6). Catalysed by ribose 5-phosphate isomerase A: rpiA (HW560_27405).
* D-Glyceraldehyde 3-phosphate + Sedoheptulose 7-phosphate <=> D-Erythrose 4-phosphate + D-Fructose 6-phosphate. Sedoheptulose 7-phosphate + D-Glyceraldehyde 3-phosphate <=> D-Erythrose 4-phosphate + D-Fructose 6-phosphate (R08575, EC 2.2.1.2). Catalysed by transaldolase: fsa (HW560_10805), fsa (HW560_18155).
* D-Fructose 6-phosphate <=> D-Fructose 1,6-bisphosphate. D-Fructose 1,6-bisphosphate + H2O <=> D-Fructose 6-phosphate + Orthophosphate (R00762, EC 3.1.3.11). Catalysed by fructose-1,6-bisphosphatase II: glpX (HW560_22705); fructose-1,6-bisphosphatase III: HW560_20885.
* L-2-Aminoadipate <=> 2-Oxoadipate. L-2-Aminoadipate + 2-Oxoglutarate <=> 2-Oxoadipate + L-Glutamate (R01939, EC 2.6.1.39). Catalysed by 2-aminoadipate transaminase: HW560_15075, HW560_23740, HW560_28965.
* 2-Oxoadipate <=> Glutaryl-CoA. 2-Oxoadipate + CoA + NAD+ <=> Glutaryl-CoA + CO2 + NADH + H+ (R01933, EC 1.2.1.-). Catalysed by dihydrolipoyl dehydrogenase: lpdA; 2-oxoglutarate dehydrogenase E2 component (dihydrolipoamide succinyltransferase): odhB.
* Indole <=> L-Tryptophan. L-Serine + Indole <=> L-Tryptophan + H2O (R00674, EC 4.2.1.20). Catalysed by tryptophan synthase alpha chain: HW560_17500; tryptophan synthase beta chain: trpB.
* S-Adenosyl-L-methionine <=> S-Adenosylmethioninamine. S-Adenosyl-L-methionine + H+ <=> S-Adenosylmethioninamine + CO2 (R00178, EC 4.1.1.50). Catalysed by S-adenosylmethionine decarboxylase: HW560_12090, speD (HW560_30900).
* meso-2,6-Diaminoheptanedioate <=> L-2-Amino-6-oxoheptanedioate. meso-2,6-Diaminoheptanedioate + NADP+ + H2O <=> L-2-Amino-6-oxoheptanedioate + Ammonia + NADPH + H+ (R02755, EC 1.4.1.16). Catalysed by diaminopimelate dehydrogenase: HW560_13710.
* L-Arginine <=> Urea + L-Ornithine. L-Arginine + H2O <=> L-Ornithine + Urea (R00551, EC 3.5.3.1). Catalysed by arginase: rocF (HW560_03750), HW560_23330.
* L-Arginine <=> Agmatine. L-Arginine <=> Agmatine + CO2 (R00566, EC 4.1.1.19). Catalysed by arginine decarboxylase: HW560_16010.
* Agmatine <=> Putrescine. Agmatine + H2O <=> Putrescine + Urea (R01157, EC 3.5.3.11). Catalysed by agmatinase: speB (HW560_04825).
* Agmatine <=> N1-[(S)-3-amino-3-carboxypropyl]agmatine. N1-[(S)-3-amino-3-carboxypropyl]agmatine + NADP+ + H2O <=> Agmatine + L-Aspartate 4-semialdehyde + NADPH + H+ (R13291, EC 1.5.1.55). Catalysed by carboxyaminopropylagmatine dehydrogenase: HW560_19410.
* N1-[(S)-3-amino-3-carboxypropyl]agmatine <=> N1-(3-Aminopropyl)agmatine. N1-[(S)-3-amino-3-carboxypropyl]agmatine <=> N1-(3-Aminopropyl)agmatine + CO2 (R13284, EC 4.1.1.127). Catalysed by carboxyaminopropylagmatine decarboxylase: nspC (HW560_19415).
* Prephenate <=> 3-(4-Hydroxyphenyl)pyruvate. Prephenate + NAD+ <=> 3-(4-Hydroxyphenyl)pyruvate + CO2 + NADH + H+ (R01728, EC 1.3.1.12). Catalysed by prephenate dehydrogenase: HW560_17510.
* Isocitrate <=> Oxalosuccinate. Isocitrate + NADP+ <=> Oxalosuccinate + NADPH + H+ (R01899, EC 1.1.1.42). Catalysed by isocitrate dehydrogenase: icd (HW560_28580).
* Oxalosuccinate <=> 2-Oxoglutarate. Oxalosuccinate <=> 2-Oxoglutarate + CO2 (R00268, EC 1.1.1.42). Catalysed by isocitrate dehydrogenase: icd.
* (S)-Malate <=> Oxaloacetate. (S)-Malate + Quinone <=> Oxaloacetate + Hydroquinone (R00361, EC 1.1.5.4). Catalysed by malate dehydrogenase (quinone): HW560_06040.
* (S)-Malate <=> Fumarate. (S)-Malate <=> Fumarate + H2O (R01082, EC 4.2.1.2). Catalysed by fumarate hydratase, class II: fumC (HW560_22795).
* D-Glucose 1-phosphate <=> alpha-D-Glucose 6-phosphate (R00959, EC 5.4.2.2). Catalysed by phosphoglucomutase: HW560_08600.
* alpha-D-Glucose 6-phosphate <=> beta-D-Glucose 6-phosphate (R02739, EC 5.3.1.9). Catalysed by glucose-6-phosphate isomerase: HW560_31245.
* beta-D-Glucose 6-phosphate <=> D-Glucono-1,5-lactone 6-phosphate. beta-D-Glucose 6-phosphate + NADP+ <=> D-Glucono-1,5-lactone 6-phosphate + NADPH + H+ (R02736, EC 1.1.1.363, 1.1.1.49). Catalysed by glucose-6-phosphate 1-dehydrogenase: HW560_10740, HW560_10795, HW560_18150.
* D-Glucono-1,5-lactone 6-phosphate <=> 6-Phospho-D-gluconate. D-Glucono-1,5-lactone 6-phosphate + H2O <=> 6-Phospho-D-gluconate (R02035, EC 3.1.1.31). Catalysed by 6-phosphogluconolactonase: HW560_02820, HW560_25760.
* 6-Phospho-D-gluconate <=> D-Ribulose 5-phosphate. 6-Phospho-D-gluconate + NADP+ <=> D-Ribulose 5-phosphate + CO2 + NADPH + H+ (R01528, EC 1.1.1.44). Catalysed by 6-phosphogluconate dehydrogenase: gnd (HW560_10800), gndA (HW560_16025), gndA (HW560_18160).
* 6-Phospho-D-gluconate <=> D-Ribulose 5-phosphate. 6-Phospho-D-gluconate + NAD+ <=> D-Ribulose 5-phosphate + CO2 + NADH + H+ (R10221, EC 1.1.1.343). Catalysed by 6-phosphogluconate dehydrogenase: gnd, gndA.
* beta-D-Glucose 6-phosphate <=> D-Glucono-1,5-lactone 6-phosphate. beta-D-Glucose 6-phosphate + NAD+ <=> D-Glucono-1,5-lactone 6-phosphate + NADH + H+ (R10907, EC 1.1.1.363). Catalysed by glucose-6-phosphate 1-dehydrogenase: HW560_10740, HW560_10795, HW560_18150.
* alpha-D-Glucose 6-phosphate <=> beta-D-Fructose 6-phosphate (R02740, EC 5.3.1.9). Catalysed by glucose-6-phosphate isomerase: HW560_31245.
* alpha-D-Glucose 6-phosphate <=> D-Fructose 6-phosphate (R13199, EC 5.3.1.9). Catalysed by glucose-6-phosphate isomerase: HW560_31245.
* D-Glucose 1-phosphate <=> D-Glucose 6-phosphate (R08639, EC 5.4.2.2). Catalysed by phosphoglucomutase: HW560_08600.
* D-Glucose 6-phosphate <=> D-Glucose. ATP + D-Glucose <=> ADP + D-Glucose 6-phosphate (R00299, EC 2.7.1.2). Catalysed by glucokinase: HW560_04535, HW560_14415.
* D-Gluconic acid <=> 6-Phospho-D-gluconate. ATP + D-Gluconic acid <=> ADP + 6-Phospho-D-gluconate (R01737, EC 2.7.1.12). Catalysed by gluconokinase: gntK (HW560_05385), gntK (HW560_07400).
* D-Glucose 6-phosphate <=> D-Fructose 6-phosphate (R00771, EC 5.3.1.9). Catalysed by glucose-6-phosphate isomerase: HW560_31245.
* 1D-myo-Inositol 3-phosphate <=> myo-Inositol. 1D-myo-Inositol 3-phosphate + H2O <=> myo-Inositol + Orthophosphate (R01187, EC 3.1.3.25). Catalysed by myo-inositol-1(or 4)-monophosphatase: HW560_01900, HW560_30045.
* myo-Inositol <=> 2,4,6/3,5-Pentahydroxycyclohexanone. myo-Inositol + NAD+ <=> 2,4,6/3,5-Pentahydroxycyclohexanone + NADH + H+ (R01183, EC 1.1.1.18). Catalysed by myo-inositol 2-dehydrogenase / D-chiro-inositol 1-dehydrogenase: iolG (HW560_03895).
* Starch <=> D-Glucose 1-phosphate. Starch + Orthophosphate <=> Amylose + D-Glucose 1-phosphate (R02111, EC 2.4.1.1). Catalysed by glycogen phosphorylase: HW560_25395; pullulanase: pulA (HW560_12825), pulA (HW560_12830).
* Starch <=> Maltose + Dextrin. Starch <=> Dextrin + Maltose (R02112, EC 3.2.1.1, 3.2.1.133). Catalysed by alpha-amylase: HW560_07515; cyclomaltodextrinase / maltogenic alpha-amylase / neopullulanase: HW560_00405, HW560_02915, HW560_19200.
* Maltodextrin <=> Maltose. Maltodextrin + H2O <=> Maltose (R11262, EC 3.2.1.1, 3.2.1.133). Catalysed by alpha-amylase: HW560_07515; cyclomaltodextrinase / maltogenic alpha-amylase / neopullulanase: HW560_00405, HW560_02915, HW560_19200.
* L-Homoserine <=> O-Succinyl-L-homoserine. Succinyl-CoA + L-Homoserine <=> CoA + O-Succinyl-L-homoserine (R01777, EC 2.3.1.46). Catalysed by homoserine O-acetyltransferase/O-succinyltransferase: HW560_21070; homoserine O-succinyltransferase/O-acetyltransferase: metA (HW560_29155).
* O-Succinyl-L-homoserine <=> Succinate + L-Cystathionine. O-Succinyl-L-homoserine + L-Cysteine <=> L-Cystathionine + Succinate (R03260, EC 2.5.1.48). Catalysed by cystathionine gamma-synthase: HW560_29150.
* Succinate <=> Succinyl-CoA. ATP + Succinate + CoA <=> ADP + Orthophosphate + Succinyl-CoA (R00405, EC 6.2.1.5). Catalysed by succinyl-CoA synthetase alpha subunit: sucD (HW560_27025); succinyl-CoA synthetase beta subunit: sucC (HW560_27030).
* Succinate <=> Fumarate. Quinone + Succinate <=> Hydroquinone + Fumarate (R02164, EC 1.3.5.1). Catalysed by succinate dehydrogenase flavoprotein subunit: sdhA (HW560_11265); succinate dehydrogenase iron-sulfur subunit: sdhB (HW560_11270); succinate dehydrogenase cytochrome b subunit: HW560_11260.
* L-Threonine <=> Glycine. L-Threonine <=> Glycine + Acetaldehyde (R00751, EC 4.1.2.48). Catalysed by threonine aldolase: HW560_23985.
* L-Threonine <=> 2-Oxobutanoate. L-Threonine <=> 2-Oxobutanoate + Ammonia (R00996, EC 4.3.1.19). Catalysed by threonine dehydratase: ilvA.
* Fe-coproporphyrin III <=> Coproporphyrin III. Fe-coproporphyrin III + 2 H+ <=> Coproporphyrin III + Fe2+ (R11329, EC 4.99.1.9). Catalysed by protoporphyrin/coproporphyrin ferrochelatase: HW560_28170.
* Aminofructose 6-phosphate <=> Iminoerythrose 4-phosphate. Aminofructose 6-phosphate + D-Ribose 5-phosphate <=> Iminoerythrose 4-phosphate + Sedoheptulose 7-phosphate (R06590, EC 2.2.1.1). Catalysed by transketolase: tkt.
* 4,4'-Diaponeurosporene <=> 4,4'-Diaponeurosporenic acid. 4,4'-Diaponeurosporene + 3 Reduced acceptor + 3 Oxygen <=> 4,4'-Diaponeurosporenic acid + 3 Acceptor + 4 H2O (R07654). Catalysed by diapolycopene oxygenase: crtI (HW560_08370).
* 4,4'-Diapolycopene <=> 4,4'-Diapolycopenedial. 4,4'-Diapolycopene + 4 Reduced acceptor + 4 Oxygen <=> 4,4'-Diapolycopenedial + 4 Acceptor + 6 H2O (R09671, EC 1.14.99.44). Catalysed by diapolycopene oxygenase: crtI.
* AMP <=> ADP. ATP + AMP <=> 2 ADP (R00127, EC 2.7.4.3). Catalysed by adenylate kinase: HW560_09380.
* IMP <=> 1-(5'-Phosphoribosyl)-5-formamido-4-imidazolecarboxamide. IMP + H2O <=> 1-(5'-Phosphoribosyl)-5-formamido-4-imidazolecarboxamide (R01127, EC 3.5.4.10). Catalysed by phosphoribosylaminoimidazolecarboxamide formyltransferase / IMP cyclohydrolase: purH (HW560_01595).
* IMP <=> Xanthosine 5'-phosphate. IMP + NAD+ + H2O <=> Xanthosine 5'-phosphate + NADH + H+ (R01130, EC 1.1.1.205). Catalysed by IMP dehydrogenase: guaB (HW560_04960).
* Xanthosine 5'-phosphate <=> Xanthine. Xanthosine 5'-phosphate + Diphosphate <=> Xanthine + 5-Phospho-alpha-D-ribose 1-diphosphate (R02142, EC 2.4.2.22, 2.4.2.8). Catalysed by hypoxanthine phosphoribosyltransferase: hpt (HW560_05085); xanthine phosphoribosyltransferase: HW560_02450, HW560_27855.
* Xanthosine 5'-phosphate <=> Xanthosine. Xanthosine 5'-phosphate + H2O <=> Xanthosine + Orthophosphate (R02719, EC 3.1.3.5). Catalysed by 5'-nucleotidase: HW560_05820; 5'-nucleotidase / UDP-sugar diphosphatase: HW560_32205.
* Xanthosine <=> Xanthine. Xanthosine + Orthophosphate <=> Xanthine + alpha-D-Ribose 1-phosphate (R02297, EC 2.4.2.1). Catalysed by purine-nucleoside phosphorylase: HW560_13190, HW560_17110; purine-nucleoside phosphorylase: deoD (HW560_20480), deoD (HW560_22560); purine/pyrimidine-nucleoside phosphorylase: HW560_31250.
* L-Asparagine <=> L-Aspartate. L-Asparagine + H2O <=> L-Aspartate + Ammonia (R00485, EC 3.5.1.1). Catalysed by L-asparaginase: HW560_28190.
* Sulfate <=> Adenylyl sulfate. ATP + Sulfate <=> Diphosphate + Adenylyl sulfate (R00529, EC 2.7.7.4). Catalysed by sulfate adenylyltransferase: sat (HW560_09445).
* L-Asparagine <=> L-Aspartate. ATP + L-Aspartate + L-Glutamine + H2O <=> AMP + Diphosphate + L-Asparagine + L-Glutamate (R00578, EC 6.3.5.4). Catalysed by asparagine synthase (glutamine-hydrolysing): asnB (HW560_12000), HW560_28895.
* (S)-Lactate <=> Pyruvate. (S)-Lactate + NAD+ <=> Pyruvate + NADH + H+ (R00703, EC 1.1.1.27). Catalysed by L-lactate dehydrogenase: HW560_02880, HW560_22955.
* Ethanol <=> Acetaldehyde. Ethanol + NADP+ <=> Acetaldehyde + NADPH + H+ (R00746, EC 1.1.1.2). Catalysed by alcohol dehydrogenase (NADP+): HW560_19480.
* Ethanol <=> Acetaldehyde. Ethanol + NAD+ <=> Acetaldehyde + NADH + H+ (R00754, EC 1.1.1.1). Catalysed by S-(hydroxymethyl)glutathione dehydrogenase / alcohol dehydrogenase: HW560_28375, HW560_29745; acetaldehyde dehydrogenase / alcohol dehydrogenase: adhE (HW560_16705).
* 5-Phosphoribosylamine <=> 5-Phospho-alpha-D-ribose 1-diphosphate. 5-Phosphoribosylamine + Diphosphate + L-Glutamate <=> L-Glutamine + 5-Phospho-alpha-D-ribose 1-diphosphate + H2O (R01072, EC 2.4.2.14). Catalysed by amidophosphoribosyltransferase: HW560_01610.
* L-Leucine <=> 4-Methyl-2-oxopentanoate. L-Leucine + H2O + NAD+ <=> 4-Methyl-2-oxopentanoate + Ammonia + NADH + H+ (R01088, EC 1.4.1.9). Catalysed by leucine dehydrogenase: HW560_03415, HW560_06960.
* L-Leucine <=> 4-Methyl-2-oxopentanoate. L-Leucine + 2-Oxoglutarate <=> 4-Methyl-2-oxopentanoate + L-Glutamate (R01090, EC 2.6.1.42). Catalysed by branched-chain amino acid aminotransferase: ilvE, HW560_20495.
* Butanoyl-CoA <=> Crotonoyl-CoA. Butanoyl-CoA + NAD+ <=> Crotonoyl-CoA + NADH + H+ (R01171, EC 1.3.1.44). Catalysed by enoyl-[acyl-carrier protein] reductase / trans-2-enoyl-CoA reductase (NAD+): HW560_12915.
* alpha-D-Glucose <=> beta-D-Glucose (R01602, EC 5.1.3.3). Catalysed by aldose 1-epimerase: HW560_10875, HW560_22800, HW560_23790.
* beta-D-Glucose <=> beta-D-Glucose 6-phosphate. ATP + beta-D-Glucose <=> ADP + beta-D-Glucose 6-phosphate (R01600, EC 2.7.1.2). Catalysed by glucokinase: HW560_04535, HW560_14415.
* Apo-[acyl-carrier protein] <=> Acyl-carrier protein. CoA + Apo-[acyl-carrier protein] <=> Adenosine 3',5'-bisphosphate + Acyl-carrier protein (R01625, EC 2.7.8.7). Catalysed by holo-[acyl-carrier protein] synthase: acpS (HW560_02060).
* alpha-D-Glucose <=> alpha-D-Glucose 6-phosphate. ATP + alpha-D-Glucose <=> ADP + alpha-D-Glucose 6-phosphate (R01786, EC 2.7.1.2). Catalysed by glucokinase: HW560_04535, HW560_14415.
* N-Acetylornithine <=> N-Acetyl-L-glutamate 5-semialdehyde. N-Acetylornithine + 2-Oxoglutarate <=> N-Acetyl-L-glutamate 5-semialdehyde + L-Glutamate (R02283, EC 2.6.1.11). Catalysed by acetylornithine/N-succinyldiaminopimelate aminotransferase: HW560_08875.
* Bilirubin beta-diglucuronide <=> D-Urobilinogen. Bilirubin beta-diglucuronide + 2 H2O + 3 Reduced acceptor <=> D-Urobilinogen + 2 D-Glucuronate + 3 Acceptor (R04979, EC 3.2.1.31). Catalysed by beta-glucuronidase: HW560_22215.
* Prunasin <=> Mandelonitrile. Prunasin + H2O <=> Mandelonitrile + D-Glucose (R02558, EC 3.2.1.21). Catalysed by beta-glucosidase: HW560_04210, HW560_04265, HW560_07800, HW560_11195, HW560_20785, HW560_21725, HW560_21940, HW560_21950, HW560_21980, HW560_22030, HW560_22110, HW560_27470, bglX; beta-glucosidase: HW560_10130.
* (R,R)-Butane-2,3-diol <=> (R)-Acetoin. (R,R)-Butane-2,3-diol + NAD+ <=> (R)-Acetoin + NADH + H+ (R02946, EC 1.1.1.4). Catalysed by (R,R)-butanediol dehydrogenase / meso-butanediol dehydrogenase / diacetyl reductase: HW560_00500, HW560_25025.
* Prunasin <=> Amygdalin. Prunasin + D-Glucose <=> Amygdalin + H2O (R02985, EC 3.2.1.21). Catalysed by beta-glucosidase: HW560_04210, HW560_04265, HW560_07800, HW560_11195, HW560_20785, HW560_21725, HW560_21940, HW560_21950, HW560_21980, HW560_22030, HW560_22110, HW560_27470, bglX; beta-glucosidase: HW560_10130.
* Links (S)-2-Methylbutanoyl-CoA and CoA. (S)-2-Methylbutanoyl-CoA + Enzyme N6-(dihydrolipoyl)lysine <=> CoA + [Dihydrolipoyllysine-residue (2-methylpropanoyl)transferase] S-(2-methylbutanoyl)dihydrolipoyllysine (R03174, EC 2.3.1.168). Catalysed by 2-oxoisovalerate dehydrogenase E2 component (dihydrolipoyl transacylase): HW560_17055.
* 5-Phosphoribosylamine <=> 5'-Phosphoribosylglycinamide. ATP + 5-Phosphoribosylamine + Glycine <=> ADP + Orthophosphate + 5'-Phosphoribosylglycinamide (R04144, EC 6.3.4.13). Catalysed by phosphoribosylamine---glycine ligase: purD (HW560_01590).
* 5'-Phosphoribosylglycinamide <=> 5'-Phosphoribosyl-N-formylglycinamide. 10-Formyltetrahydrofolate + 5'-Phosphoribosylglycinamide <=> Tetrahydrofolate + 5'-Phosphoribosyl-N-formylglycinamide (R04325, EC 2.1.2.2). Catalysed by phosphoribosylglycinamide formyltransferase 1: purN (HW560_01600).
* 5'-Phosphoribosyl-N-formylglycinamide <=> 2-(Formamido)-N1-(5'-phosphoribosyl)acetamidine. ATP + 5'-Phosphoribosyl-N-formylglycinamide + L-Glutamine + H2O <=> ADP + Orthophosphate + 2-(Formamido)-N1-(5'-phosphoribosyl)acetamidine + L-Glutamate (R04463, EC 6.3.5.3). Catalysed by phosphoribosylformylglycinamidine synthase subunit PurS: purS (HW560_01625); phosphoribosylformylglycinamidine synthase subunit PurQ / glutaminase: purQ; phosphoribosylformylglycinamidine synthase subunit PurL: purL (HW560_01615).
* 2-(Formamido)-N1-(5'-phosphoribosyl)acetamidine <=> Aminoimidazole ribotide. ATP + 2-(Formamido)-N1-(5'-phosphoribosyl)acetamidine <=> ADP + Orthophosphate + Aminoimidazole ribotide (R04208, EC 6.3.3.1). Catalysed by phosphoribosylformylglycinamidine cyclo-ligase: HW560_01605.
* Aminoimidazole ribotide <=> 5-Carboxyamino-1-(5-phospho-D-ribosyl)imidazole. ATP + Aminoimidazole ribotide + HCO3- <=> ADP + Orthophosphate + 5-Carboxyamino-1-(5-phospho-D-ribosyl)imidazole (R07404, EC 6.3.4.18). Catalysed by 5-(carboxyamino)imidazole ribonucleotide synthase: purK (HW560_01640).
* 5-Carboxyamino-1-(5-phospho-D-ribosyl)imidazole <=> 1-(5-Phospho-D-ribosyl)-5-amino-4-imidazolecarboxylate (R07405, EC 5.4.99.18). Catalysed by 5-(carboxyamino)imidazole ribonucleotide mutase: purE (HW560_01645).
* 1-(5-Phospho-D-ribosyl)-5-amino-4-imidazolecarboxylate <=> 1-(5'-Phosphoribosyl)-5-amino-4-(N-succinocarboxamide)-imidazole. ATP + 1-(5-Phospho-D-ribosyl)-5-amino-4-imidazolecarboxylate + L-Aspartate <=> ADP + Orthophosphate + 1-(5'-Phosphoribosyl)-5-amino-4-(N-succinocarboxamide)-imidazole (R04591, EC 6.3.2.6). Catalysed by phosphoribosylaminoimidazole-succinocarboxamide synthase: HW560_01630.
* 1-(5'-Phosphoribosyl)-5-amino-4-(N-succinocarboxamide)-imidazole <=> 1-(5'-Phosphoribosyl)-5-amino-4-imidazolecarboxamide. 1-(5'-Phosphoribosyl)-5-amino-4-(N-succinocarboxamide)-imidazole <=> Fumarate + 1-(5'-Phosphoribosyl)-5-amino-4-imidazolecarboxamide (R04559, EC 4.3.2.2). Catalysed by adenylosuccinate lyase: purB (HW560_01635).
* 1-(5'-Phosphoribosyl)-5-amino-4-imidazolecarboxamide <=> 1-(5'-Phosphoribosyl)-5-formamido-4-imidazolecarboxamide. 10-Formyltetrahydrofolate + 1-(5'-Phosphoribosyl)-5-amino-4-imidazolecarboxamide <=> Tetrahydrofolate + 1-(5'-Phosphoribosyl)-5-formamido-4-imidazolecarboxamide (R04560, EC 2.1.2.3). Catalysed by phosphoribosylaminoimidazolecarboxamide formyltransferase / IMP cyclohydrolase: purH.
* 5'-Phosphoribosylglycinamide <=> 5'-Phosphoribosyl-N-formylglycinamide. Formate + ATP + 5'-Phosphoribosylglycinamide <=> ADP + Orthophosphate + 5'-Phosphoribosyl-N-formylglycinamide (R06974, EC 6.3.1.21). Catalysed by phosphoribosylglycinamide formyltransferase 2: purT (HW560_17830).
* 2-Octaprenyl-6-methoxy-1,4-benzoquinone <=> 2-Octaprenyl-3-methyl-6-methoxy-1,4-benzoquinone. 2-Octaprenyl-6-methoxy-1,4-benzoquinone + S-Adenosyl-L-methionine <=> 2-Octaprenyl-3-methyl-6-methoxy-1,4-benzoquinone + S-Adenosyl-L-homocysteine (R04990). Catalysed by demethylmenaquinone methyltransferase / 2-methoxy-6-polyprenyl-1,4-benzoquinol methylase: HW560_17430.
* meso-2,3-Butanediol <=> (S)-Acetoin. meso-2,3-Butanediol + NAD+ <=> (S)-Acetoin + NADH + H+ (R10504, EC 1.1.1.-). Catalysed by (R,R)-butanediol dehydrogenase / meso-butanediol dehydrogenase / diacetyl reductase: HW560_00500, HW560_25025.
* Links Sinigrin and Sinigrin-6-phosphate. Sinigrin + Protein N(pi)-phospho-L-histidine <=> Sinigrin-6-phosphate + Protein histidine (R13791, EC 2.7.1.-). Catalysed by beta-glucoside PTS system EIICBA component: HW560_04085, HW560_13865, HW560_14070, HW560_17760, HW560_18180, HW560_18235, HW560_20505, HW560_20710, HW560_24700.
* UDP-glucose <=> D-Glucose 1-phosphate. UTP + D-Glucose 1-phosphate <=> Diphosphate + UDP-glucose (R00289, EC 2.7.7.9). Catalysed by UTP--glucose-1-phosphate uridylyltransferase: galU (HW560_09035), galU (HW560_24625), galU (HW560_31950).
* D-Fructose <=> D-Fructose 6-phosphate. ATP + D-Fructose <=> ADP + D-Fructose 6-phosphate (R00760, EC 2.7.1.4). Catalysed by fructokinase: HW560_07645, HW560_29170.
* Sucrose <=> D-Fructose. Sucrose + H2O <=> D-Fructose + D-Glucose (R00801, EC 3.2.1.26). Catalysed by beta-fructofuranosidase: HW560_09925, HW560_21525, HW560_21545, HW560_24740.
* (S)-3-Methyl-2-oxopentanoic acid + Enzyme N6-(lipoyl)lysine <=> [Dihydrolipoyllysine-residue (2-methylpropanoyl)transferase] S-(2-methylbutanoyl)dihydrolipoyllysine + CO2 (R04225, EC 1.2.4.4). Catalysed by 2-oxoisovalerate dehydrogenase E1 component subunit alpha: HW560_17045; 2-oxoisovalerate dehydrogenase E1 component subunit beta: HW560_17050.
* Prephytoene diphosphate <=> all-trans-Phytoene + Diphosphate (R07270, EC 2.5.1.32). Catalysed by 15-cis-phytoene synthase: HW560_08350.
* Enzyme N6-(dihydrolipoyl)lysine + NAD+ <=> Enzyme N6-(lipoyl)lysine + NADH + H+ (R07618, EC 1.8.1.4). Catalysed by dihydrolipoyl dehydrogenase: lpdA.
* Sinigrin-6-phosphate + H2O <=> Allyl isothiocyanate + Sulfate + D-Glucose 6-phosphate (R13792, EC 3.2.1.86). Catalysed by 6-phospho-beta-glucosidase: HW560_04080, HW560_12945, HW560_13850, HW560_13855, HW560_17770, ascB (HW560_18185), ascB (HW560_18240), HW560_20510, HW560_20715, HW560_24375, ascB (HW560_24710).

## Other genes on the map
* HW560_07700: nitric oxide synthase oxygenase [K00491; EC 1.14.14.47]
* HW560_25520: hypothetical protein [K01006; EC 2.7.9.1]
* plsX (HW560_27185): (GenBank) phosphate acyltransferase PlsX [K03621; EC 2.3.1.274]
* HW560_25595: IucA/IucC family siderophore biosynthesis protein [K24109; EC 6.3.2.-]

This pathway is Biosynthesis of secondary metabolites - Paenibacillus sp. E222.
KEGG pathway pezz01110

## Modules complete in this genome
* Lysine biosynthesis, DAP aminotransferase pathway, aspartate => lysine (M00527)
* Valine/isoleucine biosynthesis, pyruvate => valine / 2-oxobutanoate => isoleucine (M00019)
* Cysteine biosynthesis, serine => cysteine (M00021)
* Shikimate pathway, phosphoenolpyruvate + erythrose-4P => chorismate (M00022)
* Riboflavin biosynthesis, plants and bacteria, GTP => riboflavin/FMN/FAD (M00125)
* C10-C20 isoprenoid biosynthesis, bacteria (M00364)
* Histidine biosynthesis, PRPP => histidine (M00026)
* Pantothenate biosynthesis, valine/L-aspartate => pantothenate (M00119)
* Threonine biosynthesis, aspartate => homoserine => threonine (M00018)
* C5 isoprenoid biosynthesis, non-mevalonate pathway (M00096)
* Lycopene biosynthesis, geranylgeranyl-PP => lycopene (M00097)
* Leucine biosynthesis, 2-oxoisovalerate => 2-oxoisocaproate (M00432)
* Siroheme biosynthesis, glutamyl-tRNA => siroheme (M00846)
* dTDP-L-Rha biosynthesis, Glc-1P => dTDP-L-Rha (M00793)
